One subsystem of 1307427.5 (emmamglass/PATHGENN), a genome-scale metabolic model of Fusobacterium vincentii ChDC F8: 6 reactions and 7 genes.
The model file names no subsystems; reactions are grouped by the subsystem or pathway that their identifiers have in BiGG, VMH, KEGG or MetaCyc, so a group may be only a fragment of its pathway.
Identifiers like fnt:HMPREF0405_01364 are KEGG genes, often of other species, which seem to stand in for this genome's matching genes.

1. L-Lysine 2,3-aminomutase, EC 5.4.3.2
   L-Lysine <-> L-beta-Lysine  (cytosol)
   Genes: fnt:HMPREF0405_01364

2. (3S)-3,6-Diaminohexanoate 5,6-aminomutase, EC 5.4.3.3
   L-beta-Lysine <-> (3S,5S)-3,5-Diaminocaproate  (cytosol)
   Genes: fnc:HMPREF0946_01611 or fnc:HMPREF0946_01610

3. L-erythro-3,5-diaminohexanoate:NAD+ oxidoreductase (deaminating), EC 1.4.1.11
   (3S,5S)-3,5-Diaminocaproate + H2O + NAD <-> (S)-5-Amino-3-oxohexanoate + NADH + NH3 + H+  (cytosol)
   Genes: fnt:HMPREF0405_01363

4. Butanoyl-CoA:acetoacetate CoA-transferase, EC 2.8.3.9
   Acetoacetate + Butyryl-CoA <-> Acetoacetyl-CoA + Butyrate  (cytosol)
   Genes: fnc:HMPREF0946_01604 or fnc:HMPREF0946_01605

5. D-2,6-Diaminohexanoic acid 5,6-aminomutase, EC 5.4.3.4
   D-Lysine <-> 2,5-Diaminohexanoate  (cytosol)
   Genes: fnc:HMPREF0946_01611 or fnc:HMPREF0946_01610

6. L-3-Aminobutyryl-CoA ammonia-lyase, EC 4.3.1.14
   L-3-Aminobutyryl-CoA -> NH3 + Crotonyl-CoA  (cytosol)
   Genes: fnu:FN1869

Genes: fnt:HMPREF0405_01363, fnt:HMPREF0405_01364, fnc:HMPREF0946_01604, fnc:HMPREF0946_01605, fnc:HMPREF0946_01611, fnc:HMPREF0946_01610, fnu:FN1869

Subsystem: Lysine degradation